One subsystem of SRR9206196.asm1 (Gibbons-Lab/2021_microbiome_course_data), a genome-scale metabolic model of an organism or community that the file does not name: 26 reactions and 21 genes.
The model file names no subsystems; reactions are grouped by the subsystem or pathway that their identifiers have in BiGG, VMH, KEGG or MetaCyc, so a group may be only a fragment of its pathway.

reaction | equation | compartment | EC | gene rule | PMID
4-aminobutyrate transaminase | 4-Aminobutanoate + 2-Oxoglutarate => L-Glutamate + Succinic semialdehyde | cytosol | 2.6.1.19 | k141_271_321 | -
Acetylornithine transaminase | N2-Acetyl-L-ornithine + 2-Oxoglutarate <=> N-Acetyl-L-glutamate 5-semialdehyde + L-Glutamate | cytosol | 2.6.1.11 | k141_251_134 or k141_271_321 | -
N-acetyl-g-glutamyl-phosphate reductase | N-Acetyl-L-glutamate 5-semialdehyde + NADP+ + Phosphate <=> N-Acetyl-L-glutamyl 5-phosphate + H+ + NADPH | cytosol | 1.2.1.38 | k141_271_349 | -
Glutamate 5-kinase | ATP + L-Glutamate => ADP + L-Glutamate 5-phosphate | cytosol | 2.7.2.11 | k141_65_63 or k141_65_64 | -
Glutamate-5-semialdehyde dehydrogenase | L-Glutamate 5-phosphate + H+ + NADPH => L-Glutamate 5-semialdehyde + NADP+ + Phosphate | cytosol | 1.2.1.41 | k141_65_63 | -
L-glutamate 5-semialdehyde dehydratase (spontaneous) | L-Glutamate 5-semialdehyde => 1-Pyrroline-5-carboxylate + H2O + H+ | cytosol | - | none (spontaneous) | -
Pyrroline-5-carboxylate reductase | 1-Pyrroline-5-carboxylate + 2 H+ + NADPH => NADP+ + L-Proline | cytosol | 1.5.1.2 | k141_324_166 | -
Ornithine cyclodeaminase | Ornithine <=> Ammonium + L-Proline | cytosol | 4.3.1.12 | k141_271_341 | -
Pyrroline-5-carboxylate reductase(nadh) | 1-Pyrroline-5-carboxylate + 2 H+ + NADH => NAD+ + L-Proline | cytosol | 1.5.1.2, 1.5.99.8 | k141_324_166 | -
Ornithine transaminase | 2-Oxoglutarate + Ornithine <=> L-Glutamate 5-semialdehyde + L-Glutamate | cytosol | 2.6.1.13 | k141_251_134 or k141_271_321 | -
Glutamate 5 semialdehyde dehydrogenase | L-Glutamate 5-phosphate + H+ + NADH => L-Glutamate 5-semialdehyde + NAD+ + Phosphate | cytosol | 1.2.1.41 | k141_65_63 | -
Acetylglutamate kinase | N-Acetyl-L-glutamate + ATP => N-Acetyl-L-glutamyl 5-phosphate + ADP | cytosol | 2.7.2.8 | k141_271_319 | -
Acetylornithine deacetylase | N2-Acetyl-L-ornithine + H2O => Acetate + Ornithine | cytosol | 3.5.1.14, 3.5.1.16 | k141_251_659 | -
Ornithine carbamoyltransferase | Carbamoyl phosphate + Ornithine <=> L-Citrulline + H+ + Phosphate | cytosol | 2.1.3.3 | k141_271_320 or k141_28_190 | -
Argininosuccinate synthase | L-Aspartate + ATP + L-Citrulline => AMP + N(omega)-(L-Arginino)succinate + H+ + Diphosphate | cytosol | 6.3.4.5 | k141_271_317 or k141_271_350 | -
Argininosuccinate lyase | N(omega)-(L-Arginino)succinate <=> L-Arginine + Fumarate | cytosol | 4.3.2.1 | k141_271_317 | -
Arginine decarboxylase | L-Arginine + H+ => Agmatine + CO2 | cytosol | 4.1.1.19 | k141_324_70 | -
Agmatinase | Agmatine + H2O => Putrescine + Urea | cytosol | 3.5.3.11 | k141_28_45 | -
Putrescine Transaminase | 2-Oxoglutarate + Putrescine => 4-Aminobutanal + L-Glutamate | cytosol | 2.6.1.29, 2.6.1.82 | k141_251_134 | -
Arginine racemase | L-Arginine <=> D-Arginine | cytosol | - | k141_317_40 | -
Ornithine Decarboxylase | H+ + Ornithine => CO2 + Putrescine | cytosol | 4.1.1.17 | k141_324_70 | -
Aminopeptidase (pro-gly) | H2O + L-Prolinylglycine => Glycine + L-Proline | cytosol | - | k141_85_131 | -
Carbamoyl-phosphate synthase (glutamine-hydrolysing) | 2 ATP + L-Glutamine + H2O + Bicarbonate => 2 ADP + Carbamoyl phosphate + L-Glutamate + 2 H+ + Phosphate | cytosol | 6.3.5.5 | k141_28_182 or k141_28_183 or k141_28_190 or (k141_28_182 and k141_28_183) | -
L hydroxyproline reductase  NADP | L 1 Pyrroline 3 hydroxy 5 carboxylate + 2 H+ + NADPH <=> Trans 4 Hydroxy L proline + NADP+ | cytosol | 1.5.1.12, 1.5.1.2 | - | -
L-1-pyrroline-3-hydroxy-5-carboxylate dehydrogenase | L 1 Pyrroline 3 hydroxy 5 carboxylate + 2 H2O + NAD+ => L erythro 4 Hydroxyglutamate + H+ + NADH | cytosol | 1.2.1.88, 1.5.1.12 | - | -
L erythro 4 Hydroxyglutamate2 oxoglutarate aminotransferase | 2-Oxoglutarate + L erythro 4 Hydroxyglutamate => 4 Hydroxy 2 oxoglutarate + L-Glutamate | cytosol | 2.6.1.23 | k141_276_24 or k141_28_69 | -

Subsystem: Arginine and proline metabolism